One subsystem of AGORA2 Escherichia coli P0299483 1, a genome-scale metabolic model of Escherichia coli P0299483 1, version 2.01: 3 reactions and 1 gene.

reaction | equation | compartment | EC | gene rule | PMID
Myo-Inositol 1-Phosphatase | H2O + 1D-myo-inositol 1-phosphate(2-) -> myo-inositol + phosphate | cytosol | 3.1.3.25 | ECP02994831_RS15280 | -
Myo-Inositol 3-Phosphatase | H2O + 1D-myo-inositol 3-phosphate(2-) -> myo-inositol + phosphate | cytosol | 3.1.3.25 | ECP02994831_RS15280 | -
Myo-Inositol 4-Phosphatase | H2O + 1D-myo-inositol 4-phosphate(2-) -> myo-inositol + phosphate | cytosol | 3.1.3.25 | ECP02994831_RS15280 | -

Subsystem: Inositol phosphate metabolism